filtered-Reactions.tbl (DriesClose/Validation-PaRMMoSaHN), a genome-scale metabolic model of an organism or community that the file does not name: subsystems with one or two reactions (part 3 of 3)

D-xylose degradation VI
1. D-Xylonate hydro-lyase, EC 4.2.1.82
   D-Xylonate -> H2O + 2-Dehydro-3-deoxy-D-xylonate  (cytosol)
   Genes: BPNJPA_06200 or BPNJPA_09130

L-arabinose degradation III
1. L-Arabinonate hydro-lyase, EC 4.2.1.25
   L-Arabinonate -> H2O + 2-Dehydro-3-deoxy-L-pentonate  (cytosol)
   Genes: BPNJPA_06200 or BPNJPA_09130

L-arabinose degradation IV
1. L-Arabinonate hydro-lyase, EC 4.2.1.25
   L-Arabinonate -> H2O + 2-Dehydro-3-deoxy-L-pentonate  (cytosol)
   Genes: BPNJPA_06200 or BPNJPA_09130

L-arabinose degradation V
1. L-Arabinonate hydro-lyase, EC 4.2.1.25
   L-Arabinonate -> H2O + 2-Dehydro-3-deoxy-L-pentonate  (cytosol)
   Genes: BPNJPA_06200 or BPNJPA_09130

spermine biosynthesis
1. S-adenosylmethioninamine:spermidine 3-aminopropyltransferase, EC 2.5.1.16
   S-Adenosylmethioninamine + Spermidine <-> H+ + 5-Methylthioadenosine + Spermine  (cytosol)
   Genes: BPNJPA_14585

coenzyme A biosynthesis II (eukaryotic)
1. N-[(R)-4'-Phosphopantothenoyl]-L-cysteine carboxy-lyase, EC 4.1.1.36
   H+ + (R)-4'-Phosphopantothenoyl-L-cysteine -> CO2 + Phosphopantetheine  (cytosol)
   Genes: BPNJPA_13175
2. ATP:pantetheine-4'-phosphate adenylyltransferase, EC 2.7.7.3
   ATP + Phosphopantetheine <-> PPi + Dephospho-CoA  (cytosol)
   Genes: BPNJPA_07365

nicotinate degradation III
1. (2R,3S)-2,3-dimethylmalate hydro-lyase (dimethylmaleate-forming), EC 4.2.1.85
   2,3-Dimethylmalate <-> H2O + Dimethylmaleic acid  (cytosol)
   Genes: BPNJPA_05040 and (BPNJPA_05045 or BPNJPA_05055)

3-dehydroquinate biosynthesis I
1. 2-Dehydro-3-deoxy-D-arabino-heptonate 7-phosphate phosphate-lyase (cyclyzing), EC 4.2.3.4, 4.6.1.3
   DAHP -> Phosphate + 5-Dehydroquinate  (cytosol)
   Genes: BPNJPA_10665

gallate biosynthesis
1. 3-Dehydroquinate hydro-lyase, EC 4.2.1.10
   5-Dehydroquinate -> H2O + 3-Dehydroshikimate  (cytosol)
   Genes: BPNJPA_00985 or BPNJPA_11750

quinate degradation I
1. 3-Dehydroquinate hydro-lyase, EC 4.2.1.10
   5-Dehydroquinate -> H2O + 3-Dehydroshikimate  (cytosol)
   Genes: BPNJPA_00985 or BPNJPA_11750

GDP-L-fucose biosynthesis II (from L-fucose)
1. ATP:6-deoxy-L-galactose 1-phosphotransferase, EC 2.7.1.52
   ATP + L-Fucose -> H+ + ADP + L-Fucose 1-phosphate  (cytosol)
   Genes: BPNJPA_10055

L-arginine degradation VIII (arginine oxidase pathway)
1. 2-oxo-5-Guanidinopentanoate carboxy-lyase, EC 4.1.1.75
   H+ + 2-Oxo-5-guanidinopentanoate -> CO2 + 4-Guanidinobutanal  (cytosol)
   Genes: BPNJPA_04755 or BPNJPA_09125

L-arginine degradation IX (arginine:pyruvate transaminase pathway)
1. L-arginine:pyruvate aminotransferase, EC 2.6.1.84
   Pyruvate + L-Arginine <-> L-Alanine + 2-Oxo-5-guanidinopentanoate  (cytosol)
   Genes: BPNJPA_14310
2. 2-oxo-5-Guanidinopentanoate carboxy-lyase, EC 4.1.1.75
   H+ + 2-Oxo-5-guanidinopentanoate -> CO2 + 4-Guanidinobutanal  (cytosol)
   Genes: BPNJPA_04755 or BPNJPA_09125

L-arginine degradation XII
1. 2-oxo-5-Guanidinopentanoate carboxy-lyase, EC 4.1.1.75
   H+ + 2-Oxo-5-guanidinopentanoate -> CO2 + 4-Guanidinobutanal  (cytosol)
   Genes: BPNJPA_04755 or BPNJPA_09125

morphine biosynthesis
1. morphine:NAD+ 6-oxidoreductase, EC 1.1.1.218
   NAD + Morphine <-> H+ + NADH + Morphinone  (cytosol)
   Genes: BPNJPA_09320
2. morphine:NAD(P)+ 6-oxidoreductase, EC 1.1.1.218
   NADP + Morphine <-> H+ + NADPH + Morphinone  (cytosol)
   Genes: BPNJPA_09320

L-selenocysteine biosynthesis I (bacteria)
1. ATP:selenide, water phosphotransferase, EC 2.7.9.3
   H2O + ATP + Selenide <-> 2 H+ + Phosphate + AMP + Selenophosphate  (cytosol)
   Genes: BPNJPA_10525
2. L-Serine:tRNA(Ser) ligase (AMP-forming), EC 6.1.1.11
   ATP + L-Serine + tRNA(Ser) <-> 2 H+ + AMP + PPi + L-Seryl-tRNA(Ser)  (cytosol)
   Genes: BPNJPA_15485

L-selenocysteine biosynthesis II (archaea and eukaryotes)
1. ATP:selenide, water phosphotransferase, EC 2.7.9.3
   H2O + ATP + Selenide <-> 2 H+ + Phosphate + AMP + Selenophosphate  (cytosol)
   Genes: BPNJPA_10525
2. L-Serine:tRNA(Ser) ligase (AMP-forming), EC 6.1.1.11
   ATP + L-Serine + tRNA(Ser) <-> 2 H+ + AMP + PPi + L-Seryl-tRNA(Ser)  (cytosol)
   Genes: BPNJPA_15485

aminopropanol phosphate biosynthesis II
1. (R)-1-Aminopropan-2-ol:NAD+ oxidoreductase, EC 1.1.1.75
   NAD + 1-Aminopropan-2-ol <-> H+ + NADH + Aminoacetone  (cytosol)
   Genes: BPNJPA_05270 or BPNJPA_14010

adenosylcobalamin biosynthesis from adenosylcobinamide-GDP I
1. Nicotinate-nucleotide:dimethylbenzimidazole phospho-D-ribosyltransferase, EC 2.4.2.21
   Nicotinate ribonucleotide + Dimethylbenzimidazole <-> H+ + Niacin + alpha-Ribazole 5'-phosphate  (cytosol)
   Genes: BPNJPA_05180
2. Nicotinate-nucleotide 5-hydroxybenzimidazole phosphoribosyltransferase, EC 2.4.2.21
   Nicotinate ribonucleotide + 5-hydroxybenzimidazole -> H+ + Niacin + N1-(5-Phospho-alpha-D-ribosyl)-5-hydroxybenzimidazole  (cytosol)
   Genes: BPNJPA_05180

adeninyl adenosylcobamide biosynthesis from adenosylcobinamide-GDP
1. Nicotinate-nucleotide:dimethylbenzimidazole phospho-D-ribosyltransferase, EC 2.4.2.21
   Nicotinate ribonucleotide + Dimethylbenzimidazole <-> H+ + Niacin + alpha-Ribazole 5'-phosphate  (cytosol)
   Genes: BPNJPA_05180
2. Nicotinate-nucleotide 5-hydroxybenzimidazole phosphoribosyltransferase, EC 2.4.2.21
   Nicotinate ribonucleotide + 5-hydroxybenzimidazole -> H+ + Niacin + N1-(5-Phospho-alpha-D-ribosyl)-5-hydroxybenzimidazole  (cytosol)
   Genes: BPNJPA_05180

2-methyladeninyl adenosylcobamide biosynthesis from adenosylcobinamide-GDP
1. Nicotinate-nucleotide:dimethylbenzimidazole phospho-D-ribosyltransferase, EC 2.4.2.21
   Nicotinate ribonucleotide + Dimethylbenzimidazole <-> H+ + Niacin + alpha-Ribazole 5'-phosphate  (cytosol)
   Genes: BPNJPA_05180
2. Nicotinate-nucleotide 5-hydroxybenzimidazole phosphoribosyltransferase, EC 2.4.2.21
   Nicotinate ribonucleotide + 5-hydroxybenzimidazole -> H+ + Niacin + N1-(5-Phospho-alpha-D-ribosyl)-5-hydroxybenzimidazole  (cytosol)
   Genes: BPNJPA_05180

5-methoxy-6-methylbenzimidazolyl adenosylcobamide biosynthesis from adenosylcobinamide-GDP
1. Nicotinate-nucleotide:dimethylbenzimidazole phospho-D-ribosyltransferase, EC 2.4.2.21
   Nicotinate ribonucleotide + Dimethylbenzimidazole <-> H+ + Niacin + alpha-Ribazole 5'-phosphate  (cytosol)
   Genes: BPNJPA_05180
2. Nicotinate-nucleotide 5-hydroxybenzimidazole phosphoribosyltransferase, EC 2.4.2.21
   Nicotinate ribonucleotide + 5-hydroxybenzimidazole -> H+ + Niacin + N1-(5-Phospho-alpha-D-ribosyl)-5-hydroxybenzimidazole  (cytosol)
   Genes: BPNJPA_05180

5-methoxybenzimidazolyl adenosylcobamide biosynthesis from adenosylcobinamide-GDP
1. Nicotinate-nucleotide:dimethylbenzimidazole phospho-D-ribosyltransferase, EC 2.4.2.21
   Nicotinate ribonucleotide + Dimethylbenzimidazole <-> H+ + Niacin + alpha-Ribazole 5'-phosphate  (cytosol)
   Genes: BPNJPA_05180
2. Nicotinate-nucleotide 5-hydroxybenzimidazole phosphoribosyltransferase, EC 2.4.2.21
   Nicotinate ribonucleotide + 5-hydroxybenzimidazole -> H+ + Niacin + N1-(5-Phospho-alpha-D-ribosyl)-5-hydroxybenzimidazole  (cytosol)
   Genes: BPNJPA_05180

5-methylbenzimidazolyl adenosylcobamide biosynthesis from adenosylcobinamide-GDP
1. Nicotinate-nucleotide:dimethylbenzimidazole phospho-D-ribosyltransferase, EC 2.4.2.21
   Nicotinate ribonucleotide + Dimethylbenzimidazole <-> H+ + Niacin + alpha-Ribazole 5'-phosphate  (cytosol)
   Genes: BPNJPA_05180
2. Nicotinate-nucleotide 5-hydroxybenzimidazole phosphoribosyltransferase, EC 2.4.2.21
   Nicotinate ribonucleotide + 5-hydroxybenzimidazole -> H+ + Niacin + N1-(5-Phospho-alpha-D-ribosyl)-5-hydroxybenzimidazole  (cytosol)
   Genes: BPNJPA_05180

5-hydroxybenzimidazolyl adenosylcobamide biosynthesis from adenosylcobinamide-GDP
1. Nicotinate-nucleotide:dimethylbenzimidazole phospho-D-ribosyltransferase, EC 2.4.2.21
   Nicotinate ribonucleotide + Dimethylbenzimidazole <-> H+ + Niacin + alpha-Ribazole 5'-phosphate  (cytosol)
   Genes: BPNJPA_05180
2. Nicotinate-nucleotide 5-hydroxybenzimidazole phosphoribosyltransferase, EC 2.4.2.21
   Nicotinate ribonucleotide + 5-hydroxybenzimidazole -> H+ + Niacin + N1-(5-Phospho-alpha-D-ribosyl)-5-hydroxybenzimidazole  (cytosol)
   Genes: BPNJPA_05180

benzimidazolyl adenosylcobamide biosynthesis from adenosylcobinamide-GDP
1. Nicotinate-nucleotide:dimethylbenzimidazole phospho-D-ribosyltransferase, EC 2.4.2.21
   Nicotinate ribonucleotide + Dimethylbenzimidazole <-> H+ + Niacin + alpha-Ribazole 5'-phosphate  (cytosol)
   Genes: BPNJPA_05180
2. Nicotinate-nucleotide 5-hydroxybenzimidazole phosphoribosyltransferase, EC 2.4.2.21
   Nicotinate ribonucleotide + 5-hydroxybenzimidazole -> H+ + Niacin + N1-(5-Phospho-alpha-D-ribosyl)-5-hydroxybenzimidazole  (cytosol)
   Genes: BPNJPA_05180

L-cysteine biosynthesis IX (Trichomonas vaginalis)
1. 3-Phosphoserine:2-oxoglutarate aminotransferase, EC 2.6.1.52
   2-Oxoglutarate + phosphoserine <-> L-Glutamate + 3-Phosphonooxypyruvate  (cytosol)
   Genes: BPNJPA_09120
2. O-Phospho-4-hydroxy-L-threonine:2-oxoglutarate aminotransferase, EC 2.6.1.52
   2-Oxoglutarate + 4-(Phosphonooxy)-threonine <-> L-Glutamate + 2-Oxo-3-hydroxy-4-phosphobutanoate  (cytosol)
   Genes: BPNJPA_09120

L-serine biosynthesis I
1. 3-Phosphoserine:2-oxoglutarate aminotransferase, EC 2.6.1.52
   2-Oxoglutarate + phosphoserine <-> L-Glutamate + 3-Phosphonooxypyruvate  (cytosol)
   Genes: BPNJPA_09120
2. O-Phospho-4-hydroxy-L-threonine:2-oxoglutarate aminotransferase, EC 2.6.1.52
   2-Oxoglutarate + 4-(Phosphonooxy)-threonine <-> L-Glutamate + 2-Oxo-3-hydroxy-4-phosphobutanoate  (cytosol)
   Genes: BPNJPA_09120

N-3-oxalyl-L-2,3-diaminopropanoate biosynthesis
1. Oxalyl-CoA:L-2,3-diaminopropanoate N3-oxalyltransferase, EC 2.3.1.58
   Oxalyl-CoA + L-2,3-Diaminopropionate -> H+ + CoA + N3-Oxalyl-L-2,3-diaminopropanoate  (cytosol)
   Genes: BPNJPA_09560

L-arginine degradation II (AST pathway)
1. N2-succinyl-L-ornithine:2-oxoglutarate 5-aminotransferase, EC 2.6.1.81
   2-Oxoglutarate + N2-Succinyl-L-ornithine <-> L-Glutamate + N-Succinyl-L-glutamate 5-semialdehyde  (cytosol)
   Genes: BPNJPA_09905

2FLHYD
1. 2-alpha-L-FUcopyranosyl-beta-D-galactoside fucohydrolase, EC 3.2.1.63
   H2O + Methyl-2-alpha-L-fucopyranosyl-beta-D-galactoside -> L-Fucose + Methyl beta-D-galactoside  (cytosol)
   Genes: BPNJPA_12290 or BPNJPA_13085
2. 1,2-alpha-L-fucosidase (HMO), EC 3.2.1.63
   H2O + 2-Fucosyllactose-c0 -> LACT + L-Fucose  (cytosol)
   Genes: BPNJPA_12290 or BPNJPA_13085

L-lysine biosynthesis IV
1. Homoisocitrate hydro-lyase, EC 4.2.1.36
   Homoisocitrate <-> H2O + cis-Homoaconitate  (cytosol)
   Genes: BPNJPA_05040

coenzyme B biosynthesis
1. Homoisocitrate hydro-lyase, EC 4.2.1.36
   Homoisocitrate <-> H2O + cis-Homoaconitate  (cytosol)
   Genes: BPNJPA_05040

L-lysine biosynthesis V
1. Homoisocitrate hydro-lyase, EC 4.2.1.36
   Homoisocitrate <-> H2O + cis-Homoaconitate  (cytosol)
   Genes: BPNJPA_05040

heparin degradation
1. 3-D-Glucuronosyl-N2,6-disulfo-beta-D-glucosamine glucuronohydrolase, EC 3.2.1.56
   H2O + 3-D-Glucuronosyl-N2,6-disulfo-beta-D-glucosamine -> Glucuronate + N2,6-Disulfo-D-glucosamine  (cytosol)
   Genes: BPNJPA_12805
2. 3-D-Glucuronosyl-N2,6-disulfo-beta-D-glucosamine glucuronohydrolase, EC 3.2.1.56
   H2O + 3-D-Glucuronosyl-N2,6-disulfo-beta-D-glucosamine -> N2,6-Disulfo-D-glucosamine + beta-D-Glucuronic acid  (cytosol)
   Genes: BPNJPA_12805

heparan sulfate degradation
1. 3-D-Glucuronosyl-N2,6-disulfo-beta-D-glucosamine glucuronohydrolase, EC 3.2.1.56
   H2O + 3-D-Glucuronosyl-N2,6-disulfo-beta-D-glucosamine -> Glucuronate + N2,6-Disulfo-D-glucosamine  (cytosol)
   Genes: BPNJPA_12805
2. 3-D-Glucuronosyl-N2,6-disulfo-beta-D-glucosamine glucuronohydrolase, EC 3.2.1.56
   H2O + 3-D-Glucuronosyl-N2,6-disulfo-beta-D-glucosamine -> N2,6-Disulfo-D-glucosamine + beta-D-Glucuronic acid  (cytosol)
   Genes: BPNJPA_12805

inosine-5'-phosphate biosynthesis I
1. 1-(5-Phosphoribosyl)-5-amino-4-carboxyimidazole:L-aspartate ligase (ADP-forming), EC 6.3.2.6
   ATP + L-Aspartate + 5'-Phosphoribosyl-4-carboxy-5-aminoimidazole -> H+ + ADP + Phosphate + SAICAR  (cytosol)
   Genes: BPNJPA_05915

inosine-5'-phosphate biosynthesis II
1. 1-(5-Phosphoribosyl)-5-amino-4-carboxyimidazole:L-aspartate ligase (ADP-forming), EC 6.3.2.6
   ATP + L-Aspartate + 5'-Phosphoribosyl-4-carboxy-5-aminoimidazole -> H+ + ADP + Phosphate + SAICAR  (cytosol)
   Genes: BPNJPA_05915

inosine-5'-phosphate biosynthesis III
1. 1-(5-Phosphoribosyl)-5-amino-4-carboxyimidazole:L-aspartate ligase (ADP-forming), EC 6.3.2.6
   ATP + L-Aspartate + 5'-Phosphoribosyl-4-carboxy-5-aminoimidazole -> H+ + ADP + Phosphate + SAICAR  (cytosol)
   Genes: BPNJPA_05915

IMPSYN-HIGH-HCO3
1. 1-(5-Phosphoribosyl)-5-amino-4-carboxyimidazole:L-aspartate ligase (ADP-forming), EC 6.3.2.6
   ATP + L-Aspartate + 5'-Phosphoribosyl-4-carboxy-5-aminoimidazole -> H+ + ADP + Phosphate + SAICAR  (cytosol)
   Genes: BPNJPA_05915

atrazine degradation I (aerobic)
1. 4-(Ethylamino)-2-hydroxy-6-(isopropylamino)-1,3,5-triazine ethylaminohydrolase, EC 3.5.4.43
   H+ + H2O + Hydroxyatrazine <-> Ethylamine + N-Isopropylammelide  (cytosol)
   Genes: BPNJPA_08840 or BPNJPA_08845
2. 4-(ethylamino)-2-hydroxy-6-(isopropylamino)-1,3,5-triazine ethylaminohydrolase, EC 3.5.4.43
   H2O + 2-Chloro-4-hydroxy-6-amino-1,3,5-triazine <-> H+ + Cl- + Ammelide  (cytosol)
   Genes: BPNJPA_08840 or BPNJPA_08845

toluene degradation to benzoyl-CoA (anaerobic)
1. Benzylsuccinate fumarate-lyase, EC 4.1.99.11
   Fumarate + Toluol -> Benzylsuccinate  (cytosol)
   Genes: BPNJPA_12550

D-fructuronate degradation
1. D-mannonate hydro-lyase, EC 4.2.1.8
   D-Mannonate -> H2O + 2-keto-3-deoxygluconate  (cytosol)
   Genes: BPNJPA_06310 or BPNJPA_12420 or BPNJPA_12425

D-galactarate degradation I
1. galactarate hydro-lyase (5-dehydro-4-deoxy-D-glucarate-forming), EC 4.2.1.42
   D-Mucic acid -> H2O + 5-Dehydro-4-deoxy-D-glucarate  (cytosol)
   Genes: BPNJPA_09855

D-galactarate degradation II
1. galactarate hydro-lyase (5-dehydro-4-deoxy-D-glucarate-forming), EC 4.2.1.42
   D-Mucic acid -> H2O + 5-Dehydro-4-deoxy-D-glucarate  (cytosol)
   Genes: BPNJPA_09855

di-trans,poly-cis-undecaprenyl phosphate biosynthesis
1. Undecaprenyl-diphosphate phosphohydrolase, EC 3.6.1.27
   H2O + Bactoprenyl diphosphate -> 2 H+ + Phosphate + Undecaprenylphosphate  (cytosol)
   Genes: BPNJPA_00780

L-arabinose degradation I
1. L-ribulose-5-phosphate 4-epimerase, EC 5.1.3.4
   L-ribulose-5-phosphate <-> D-Xylulose5-phosphate  (cytosol)
   Genes: BPNJPA_00335

L-ascorbate degradation I (bacterial, anaerobic)
1. L-ribulose-5-phosphate 4-epimerase, EC 5.1.3.4
   L-ribulose-5-phosphate <-> D-Xylulose5-phosphate  (cytosol)
   Genes: BPNJPA_00335

adenosylcobinamideGDP salvage from cobinamide II
1. adenosylcobyric acid:(R)-1-aminopropan-2-yl phosphate ligase, EC 6.3.1.10
   ATP + Adenosylcobyric acid + (R)-1-Aminopropan-2-yl phosphate -> H+ + ADP + Phosphate + Adenosyl cobinamide phosphate  (cytosol)
   Genes: BPNJPA_05195
2. adenosylcobyric acid:(R)-1-aminopropan-2-ol ligase (ADP-forming), EC 6.3.1.10
   ATP + 1-Aminopropan-2-ol + Adenosylcobyric acid -> H+ + ADP + Phosphate + Adenosyl cobinamide  (cytosol)
   Genes: BPNJPA_05195

aminopropanol phosphate biosynthesis I
1. L-threonine-O-3-phosphate carboxy-lyase, EC 4.1.1.81
   H+ + L-Threonine phosphate -> CO2 + (R)-1-Aminopropan-2-yl phosphate  (cytosol)
   Genes: BPNJPA_05200 or BPNJPA_05875

pyridoxal 5'-phosphate biosynthesis II
1. Pyridoxal 5-phosphate synthase, EC 4.3.3.6
   L-Glutamine + Glyceraldehyde3-phosphate + D-Ribulose5-phosphate -> H+ + 3 H2O + Phosphate + L-Glutamate + Pyridoxal phosphate  (cytosol)
   Genes: BPNJPA_14760

candicidin biosynthesis
1. Acetyl-CoA carbon-dioxide ligase, EC 2.1.3.15
   Acetyl-CoA + carboxybiotin -> Malonyl-CoA + BIOT  (cytosol)
   Genes: BPNJPA_01085
2. Acetyl-CoA:carbon-dioxide ligase (ADP-forming), EC 2.1.3.15
   Acetyl-CoA + Carboxybiotin-carboxyl-carrier protein -> Malonyl-CoA + Holo-[carboxylase]  (cytosol)
   Genes: BPNJPA_01085

PWY66-429
1. acetyl-CoA:[acyl-carrier-protein] S-acetyltransferase, EC 2.3.1.180
   Acetyl-CoA + ACP <-> CoA + Acetyl-ACP  (cytosol)
   Genes: BPNJPA_01130

L-glutamate biosynthesis V
1. L-Glutamate:ferredoxin oxidoreductase (transaminating), EC 1.4.7.1
   2 H+ + 2-Oxoglutarate + L-Glutamine + 2 Reducedferredoxin -> 2 L-Glutamate + 2 Oxidizedferredoxin  (cytosol)
   Genes: BPNJPA_12850

biotin biosynthesis from 8-amino-7-oxononanoate I
1. Dethiobiotin:sulfur sulfurtransferase, EC 2.8.1.6
   2 S-Adenosyl-L-methionine + 2 Reducedferredoxin + S + Dethiobiotin -> 2 L-Methionine + BIOT + 2 Oxidizedferredoxin + 2 5'-Deoxyadenosine  (cytosol)
   Genes: BPNJPA_13355

biotin biosynthesis from 8-amino-7-oxononanoate II
1. Dethiobiotin:sulfur sulfurtransferase, EC 2.8.1.6
   2 S-Adenosyl-L-methionine + 2 Reducedferredoxin + S + Dethiobiotin -> 2 L-Methionine + BIOT + 2 Oxidizedferredoxin + 2 5'-Deoxyadenosine  (cytosol)
   Genes: BPNJPA_13355

biotin biosynthesis from 8-amino-7-oxononanoate III
1. Dethiobiotin:sulfur sulfurtransferase, EC 2.8.1.6
   2 S-Adenosyl-L-methionine + 2 Reducedferredoxin + S + Dethiobiotin -> 2 L-Methionine + BIOT + 2 Oxidizedferredoxin + 2 5'-Deoxyadenosine  (cytosol)
   Genes: BPNJPA_13355

PYR-ACCOA-FROX
1. pyruvate ferredoxin oxidoreductase, EC 1.2.7.1, 1.2.7.2
   CO2 + H+ + Acetyl-CoA + 2 Reducedferredoxin <-> Pyruvate + CoA + 2 Oxidizedferredoxin  (cytosol)
   Genes: BPNJPA_04440

2-oxobutanoate degradation II
1. 2-oxobutanoate:ferredoxin 2-oxidoreductase (CoA-propionylating), EC 1.2.7.1, 1.2.7.2
   CoA + 2-Oxobutyrate + 2 Oxidizedferredoxin -> CO2 + H+ + Propionyl-CoA + 2 Reducedferredoxin  (cytosol)
   Genes: BPNJPA_01530 or BPNJPA_04975

starch degradation IV
1. Cyclomaltodextrin dextrin-hydrolase (decyclizing), EC 3.2.1.54, 3.2.1.12, 3.2.1.13
   H2O + Cyclomaltodextrin <-> Maltodextrin  (cytosol)
   Genes: BPNJPA_01005 or BPNJPA_04510

queuosine biosynthesis
1. tRNA-guanine:queuine tRNA-ribosyltransferase, EC 2.4.2.29
   Base Q + tRNA guanine <-> H+ + Guanine + tRNA queuine  (cytosol)
   Genes: BPNJPA_09145

queuosine biosynthesis III (queuosine salvage)
1. tRNA-guanine:queuine tRNA-ribosyltransferase, EC 2.4.2.29
   Base Q + tRNA guanine <-> H+ + Guanine + tRNA queuine  (cytosol)
   Genes: BPNJPA_09145

palmitate biosynthesis I (type I fatty acid synthase)
1. Dodecanoyl-[acyl-carrier-protein] hydrolase, EC 3.1.2.21
   H2O + Dodecanoyl-ACP -> H+ + ACP + ddca  (cytosol)
   Genes: BPNJPA_05300

tetradecanoate biosynthesis (mitochondria)
1. Dodecanoyl-[acyl-carrier-protein] hydrolase, EC 3.1.2.21
   H2O + Dodecanoyl-ACP -> H+ + ACP + ddca  (cytosol)
   Genes: BPNJPA_05300

L-cysteine biosynthesis II (tRNA-dependent)
1. Aminoacyl-tRNA aminoacylhydrolase, EC 3.1.1.29
   H2O + N-Substituted aminoacyl-tRNA <-> H+ + tRNA + N-Substituted amino acid  (cytosol)
   Genes: BPNJPA_05830

hydrogen production VI
1. carbon monoxide dehydrogenase/acetyl-CoA synthase (CODH/ACS), EC 1.2.7.4
   H+ + Acetyl-CoA + H4MPT -> CoA + CO + 5-Methyl-H4MPT  (cytosol)
   Genes: BPNJPA_14730 Closed in the default model.
2. carbon-monoxide,water:ferredoxin oxidoreductase, EC 1.2.7.4
   H2O + 2 Oxidizedferredoxin + CO <-> CO2 + 3 H+ + 2 Reducedferredoxin  (cytosol)
   Genes: BPNJPA_14730

4-amino-2-methyl-5-diphosphomethylpyrimidine biosynthesis
1. 4-amino-2-methyl-5-phosphomethylpyrimidine synthetase, EC 4.1.99.17
   H2O + NAD + AIR -> 4 H+ + NADH + 2 Formate + 4-Amino-5-phosphomethyl-2-methylpyrimidine  (cytosol)
   Genes: BPNJPA_10330
2. thiC (gene name), EC 4.1.99.17
   S-Adenosyl-L-methionine + AIR -> 2 H+ + Formate + L-Methionine + 5'-Deoxyadenosine + CO + 4-Amino-5-phosphomethyl-2-methylpyrimidine  (cytosol)
   Genes: BPNJPA_10330

glycogen biosynthesis II (from UDP-D-Glucose)
1. 1,4-alpha-glucan branching enzyme (glycogen -> bglycogen), EC 2.4.1.18
   branching glycogen -> Glycogen  (cytosol)
   Genes: BPNJPA_14915
2. 1,4-alpha-glucan branching enzyme, EC 2.4.1.18
   Amylose <-> Glycogen  (cytosol)
   Genes: BPNJPA_14915

pyruvate to cytochrome bo oxidase electron transfer
1. pyruvic (cytochrome b1) dehydrogenase, EC 1.2.5.1, 1.2.2.2
   Pyruvate + H2O + Ubiquinone-8 -> CO2 + Acetate + Ubiquinol-8  (cytosol)
   Genes: BPNJPA_04755 or BPNJPA_09125

pyruvate to cytochrome bd oxidase electron transfer
1. pyruvic (cytochrome b1) dehydrogenase, EC 1.2.5.1, 1.2.2.2
   Pyruvate + H2O + Ubiquinone-8 -> CO2 + Acetate + Ubiquinol-8  (cytosol)
   Genes: BPNJPA_04755 or BPNJPA_09125

conversion of succinate to propanoate
1. methylmalonyl-CoA carboxy-lyase, EC 7.2.4.3, 4.1.1.41
   H+ + L-methylmalonyl-CoA -> CO2 + Propionyl-CoA  (cytosol)
   Genes: (BPNJPA_01105 or BPNJPA_07110) and BPNJPA_07125

succinate fermentation to butanoate
1. succinate-semialdehyde:NADP+ oxidoreductase (CoA-acylating), EC 1.2.1.76
   H+ + NADPH + Succinyl-CoA <-> NADP + CoA + 4-Oxobutanoate  (cytosol)
   Genes: BPNJPA_00800

flavin biosynthesis II (archaea)
1. 2-amino-5-formylamino-6-(5-phospho-D-ribosylamino)pyrimidin-4(3H)-one amidohydrolase, EC 3.5.1.102
   H2O + 2-Amino-5-formylamino-6-(5-phosphoribosylamino)pyrimidin-4(3H)-one -> 2 H+ + Formate + 2,5-Diamino-6-(5'-phosphoribosylamino)-4-pyrimidineone  (cytosol)
   Genes: BPNJPA_03415

hydrogen production I
1. electron bifurcating hydrogenase (NAD, ferredoxin), EC 1.12.1.4
   3 H+ + NADH + 2 Reducedferredoxin -> NAD + 2 Oxidizedferredoxin + 2 H2  (cytosol)
   Genes: BPNJPA_04970

L-alanine biosynthesis III
1. RXN-9787, EC 2.8.1.7
   L-Cysteine + a [ThiI sulfur-carrier protein]-L-cysteine -> L-Alanine + a ThiI persulfide  (cytosol)
   Genes: BPNJPA_06095 or BPNJPA_06940 or BPNJPA_11860
2. RXN-9788, EC 2.8.1.7
   2 Reducedferredoxin + a ThiI persulfide + Adenylated-ThiS-Proteins -> AMP + 2 Oxidizedferredoxin + a [ThiI sulfur-carrier protein]-L-cysteine + C-terminal Gly-NH-CH(2)-C(O)SH residue  (cytosol)
   Genes: BPNJPA_06095 or BPNJPA_06940 or BPNJPA_11860

molybdopterin biosynthesis
1. RXN-9787, EC 2.8.1.7
   L-Cysteine + a [ThiI sulfur-carrier protein]-L-cysteine -> L-Alanine + a ThiI persulfide  (cytosol)
   Genes: BPNJPA_06095 or BPNJPA_06940 or BPNJPA_11860
2. RXN-9788, EC 2.8.1.7
   2 Reducedferredoxin + a ThiI persulfide + Adenylated-ThiS-Proteins -> AMP + 2 Oxidizedferredoxin + a [ThiI sulfur-carrier protein]-L-cysteine + C-terminal Gly-NH-CH(2)-C(O)SH residue  (cytosol)
   Genes: BPNJPA_06095 or BPNJPA_06940 or BPNJPA_11860

[2Fe-2S] iron-sulfur cluster biosynthesis
1. RXN-9787, EC 2.8.1.7
   L-Cysteine + a [ThiI sulfur-carrier protein]-L-cysteine -> L-Alanine + a ThiI persulfide  (cytosol)
   Genes: BPNJPA_06095 or BPNJPA_06940 or BPNJPA_11860
2. RXN-9788, EC 2.8.1.7
   2 Reducedferredoxin + a ThiI persulfide + Adenylated-ThiS-Proteins -> AMP + 2 Oxidizedferredoxin + a [ThiI sulfur-carrier protein]-L-cysteine + C-terminal Gly-NH-CH(2)-C(O)SH residue  (cytosol)
   Genes: BPNJPA_06095 or BPNJPA_06940 or BPNJPA_11860

tRNA-uridine 2-thiolation and selenation (bacteria)
1. RXN-9787, EC 2.8.1.7
   L-Cysteine + a [ThiI sulfur-carrier protein]-L-cysteine -> L-Alanine + a ThiI persulfide  (cytosol)
   Genes: BPNJPA_06095 or BPNJPA_06940 or BPNJPA_11860
2. RXN-9788, EC 2.8.1.7
   2 Reducedferredoxin + a ThiI persulfide + Adenylated-ThiS-Proteins -> AMP + 2 Oxidizedferredoxin + a [ThiI sulfur-carrier protein]-L-cysteine + C-terminal Gly-NH-CH(2)-C(O)SH residue  (cytosol)
   Genes: BPNJPA_06095 or BPNJPA_06940 or BPNJPA_11860

bis(guanylyl molybdopterin) cofactor sulfurylation
1. RXN-9787, EC 2.8.1.7
   L-Cysteine + a [ThiI sulfur-carrier protein]-L-cysteine -> L-Alanine + a ThiI persulfide  (cytosol)
   Genes: BPNJPA_06095 or BPNJPA_06940 or BPNJPA_11860
2. RXN-9788, EC 2.8.1.7
   2 Reducedferredoxin + a ThiI persulfide + Adenylated-ThiS-Proteins -> AMP + 2 Oxidizedferredoxin + a [ThiI sulfur-carrier protein]-L-cysteine + C-terminal Gly-NH-CH(2)-C(O)SH residue  (cytosol)
   Genes: BPNJPA_06095 or BPNJPA_06940 or BPNJPA_11860

cytidylyl molybdenum cofactor sulfurylation
1. RXN-9787, EC 2.8.1.7
   L-Cysteine + a [ThiI sulfur-carrier protein]-L-cysteine -> L-Alanine + a ThiI persulfide  (cytosol)
   Genes: BPNJPA_06095 or BPNJPA_06940 or BPNJPA_11860
2. RXN-9788, EC 2.8.1.7
   2 Reducedferredoxin + a ThiI persulfide + Adenylated-ThiS-Proteins -> AMP + 2 Oxidizedferredoxin + a [ThiI sulfur-carrier protein]-L-cysteine + C-terminal Gly-NH-CH(2)-C(O)SH residue  (cytosol)
   Genes: BPNJPA_06095 or BPNJPA_06940 or BPNJPA_11860

INULIN-DEGRADATION
1. TRANS-RXNAVI-26732.ce.brachyexp.NYSTOSE_NYSTOSE
   H2O [cytosol] + ATP [cytosol] + (2,1-beta-D-fructan) [extracellular space] -> H+ [cytosol] + ADP [cytosol] + Phosphate [cytosol] + (2,1-beta-D-fructan) [cytosol]
   Genes: BPNJPA_04415

choline degradation III
1. choline trimethylamine-lyase (acetaldehyde-forming), EC 4.3.99.4
   Choline -> Acetaldehyde + (CH3)3N  (cytosol)
   Genes: BPNJPA_12550

5,6-dimethylbenzimidazole biosynthesis II (anaerobic)
1. 5-hydroxybenzimidazole synthase, EC 4.1.99.23
   NADH + S-Adenosyl-L-methionine + AIR -> H+ + NH3 + Phosphate + NAD + Formate + L-Methionine + 5'-Deoxyadenosine + 5-hydroxybenzimidazole  (cytosol)
   Genes: BPNJPA_10330

PWY-8095
1. 5-hydroxybenzimidazole synthase, EC 4.1.99.23
   NADH + S-Adenosyl-L-methionine + AIR -> H+ + NH3 + Phosphate + NAD + Formate + L-Methionine + 5'-Deoxyadenosine + 5-hydroxybenzimidazole  (cytosol)
   Genes: BPNJPA_10330

PWY-8096
1. 5-hydroxybenzimidazole synthase, EC 4.1.99.23
   NADH + S-Adenosyl-L-methionine + AIR -> H+ + NH3 + Phosphate + NAD + Formate + L-Methionine + 5'-Deoxyadenosine + 5-hydroxybenzimidazole  (cytosol)
   Genes: BPNJPA_10330

PWY-8097
1. 5-hydroxybenzimidazole synthase, EC 4.1.99.23
   NADH + S-Adenosyl-L-methionine + AIR -> H+ + NH3 + Phosphate + NAD + Formate + L-Methionine + 5'-Deoxyadenosine + 5-hydroxybenzimidazole  (cytosol)
   Genes: BPNJPA_10330

sulfoquinovose degradation I
1. sulfofructosephosphate aldolase, EC 4.1.2.57
   6-deoxy-1-O-phosphonato-6-sulfonato-D-fructofuranose -> Glycerone-phosphate + 2-Hydroxy-3-oxopropane-1-sulfonate  (cytosol)
   Genes: BPNJPA_12325

sulfoquinovose degradation VI
1. sulfofructosephosphate aldolase, EC 4.1.2.57
   6-deoxy-1-O-phosphonato-6-sulfonato-D-fructofuranose -> Glycerone-phosphate + 2-Hydroxy-3-oxopropane-1-sulfonate  (cytosol)
   Genes: BPNJPA_12325

tetrahydromethanopterin biosynthesis
1. 7,8-dihydropterin-6-yl-methyl-4-(?-D-ribofuranosyl)aminobenzene 5'-phosphate synthase, EC 2.5.1.105
   [1-(2-amino-7-methyl-4-oxo-7,8-dihydro-3H-pteridin-6-yl)]ethyl diphosphate + (1S)-1-(4-aminophenyl)-1,4-anhydro-5-O-phosphonato-D-ribitol -> PPi + [1-(2-amino-7-methyl-4-oxo-7,8-dihydro-3H-pteridin-6-yl)]ethyl-4-(beta-D-ribofuranosyl)aminobenzene 5'-phosphate  (cytosol)
   Genes: BPNJPA_08805

NADP-RED-FD-NADH
1. Coupled NADP reduction via ferredoxin and NADH (Nfn), EC 1.6.1.4
   H+ + NADH + 2 NADP + 2 Reducedferredoxin -> NAD + 2 NADPH + 2 Oxidizedferredoxin  (cytosol)
   Genes: BPNJPA_09010

NA-TRANSLOCATING-RNF
1. Na(+)-translocating ferredoxin:NAD(+) oxidoreductase complex
   H+ [cytosol] + NAD [cytosol] + 2 Na+ [cytosol] + 2 Reducedferredoxin [cytosol] -> NADH [cytosol] + 2 Na+ [extracellular space] + 2 Oxidizedferredoxin [cytosol]
   Genes: BPNJPA_07165 and BPNJPA_07180 and BPNJPA_07185

(1,4)-beta-D-xylan degradation
1. Extracellular xylooligosaccharide degradation, EC 3.2.1.37
   9 H2O + Xylan-b-1-4-e0 -> 10 Xylose  (extracellular space)
   Genes: BPNJPA_12345

trehalose biosynthesis V
1. debranching enzyme, glycogen α-1,6-glucanohydrolase, EC 3.2.1.68
   H2O + Glycogen -> Maltose + Amylotriose  (extracellular space)
   Genes: BPNJPA_09775